Cardiolipin Biosynthesis CL(a-13:0/a-15:0/i-21:0/23:0) (SMP0360952)

Organism: Homo sapiens
Category: Metabolite Pathway / Metabolic

Summary:
Cardiolipin (CL) is an important component of the inner mitochondrial membrane where it constitutes about 20% of the total lipid composition. It is essential for the optimal function of numerous enzymes that are involved in mitochondrial energy metabolism (Wikipedia). Cardiolipin biosynthesis occurs mainly in the mitochondria, but there also exists an alternative synthesis route for CDP-diacylglycerol that takes place in the endoplasmic reticulum. This second route may supplement this pathway. All membrane-localized enzymes are coloured dark green in the image. First, dihydroxyacetone phosphate (or glycerone phosphate) from glycolysis is used by the cytosolic enzyme glycerol-3-phosphate dehydrogenase [NAD(+)] to synthesize sn-glycerol 3-phosphate. Second, the mitochondrial outer membrane enzyme glycerol-3-phosphate acyltransferase esterifies an acyl-group to the sn-1 position of sn-glycerol 3-phosphate to form 1-acyl-sn-glycerol 3-phosphate (lysophosphatidic acid or LPA). Third, the enzyme 1-acyl-sn-glycerol-3-phosphate acyltransferase converts LPA into phosphatidic acid (PA or 1,2-diacyl-sn-glycerol 3-phosphate) by esterifying an acyl-group to the sn-2 position of the glycerol backbone. PA is then transferred to the inner mitochondrial membrane to continue cardiolipin synthesis. Fourth, magnesium-dependent phosphatidate cytidylyltransferase catalyzes the conversion of PA into CDP-diacylglycerol. Fifth, CDP-diacylglycerol--glycerol-3-phosphate 3-phosphatidyltransferase synthesizes phosphatidylglycerophosphate (PGP). Sixth, phosphatidylglycerophosphatase and protein-tyrosine phosphatase dephosphorylates PGP to form phosphatidylglycerol (PG). Last, cardiolipin synthase catalyzes the synthesis of cardiolipin by transferring a phosphatidyl group from a second CDP-diacylglycerol to PG. It requires a divalent metal cation cofactor.

Reactions among these elements:
1. Dihydroxyacetone phosphate + NADH => Glycerol 3-phosphate + NAD; catalyst: Glycerol-3-phosphate dehydrogenase [NAD(+)], cytoplasmic (GPD1)
2. Anteisotridecanoyl-CoA + Glycerol 3-phosphate => Coenzyme A + LysoPA(a-13:0/0:0); catalyst: Glycerol-3-phosphate acyltransferase (GPAM)
3. LysoPA(a-13:0/0:0) + Anteisopentadecanoyl-CoA => PA(a-13:0/a-15:0) + Coenzyme A; catalyst: 1-Acyl-sn-glycerol-3-phosphate acyltransferase epsilon (AGPAT5)
4. Cytidine triphosphate + PA(a-13:0/a-15:0) => Pyrophosphate + CDP-DG(a-13:0/a-15:0); catalyst: Phosphatidate cytidylyltransferase 2 (CDS2)
5. CDP-DG(a-13:0/a-15:0) + Glycerol 3-phosphate => PGP(a-13:0/a-15:0) + Cytidine monophosphate; catalyst: CDP-diacylglycerol--glycerol-3-phosphate 3-phosphatidyltransferase, mitochondrial (PGS1)

Proteins:
Glycerol-3-phosphate dehydrogenase [NAD(+)], cytoplasmic (GPD1, P21695); 1-Acyl-sn-glycerol-3-phosphate acyltransferase epsilon (AGPAT5, Q9NUQ2); Phosphatidate cytidylyltransferase 2 (CDS2, O95674); CDP-diacylglycerol--glycerol-3-phosphate 3-phosphatidyltransferase, mitochondrial (PGS1, Q32NB8); Phosphatidylglycerophosphatase and protein-tyrosine phosphatase 1 (PTPMT1, Q8WUK0); Cardiolipin synthase (CRLS1, Q9UJA2); Glycerol-3-phosphate acyltransferase

Genes in the diagram:
GPAM

Metabolites:
Anteisopentadecanoyl-CoA; Anteisotridecanoyl-CoA; CDP-DG(a-13:0/a-15:0); Coenzyme A; Cytidine monophosphate; Cytidine triphosphate; Dihydroxyacetone phosphate; Glycerol 3-phosphate; Hydrogen Ion; LysoPA(a-13:0/0:0); NAD; NADH; PA(a-13:0/a-15:0); PG(16:0/16:0); PGP(a-13:0/a-15:0); Phosphate; Pyrophosphate; Water

References:
PMID 16678169, PMID 21173190, PMID 22409430, PMID 16460752, PMID 24549054, PMID 7772607, PMID 14702039, PMID 17974005